Path2Models BMID000000142189: Fructose and mannose metabolism
Organism: Candidatus Arthromitus sp. SFB-mouse-Yit
15 reactions and 13 genes.
The model assigns no subsystems; reactions are grouped by the KEGG pathway of their KEGG reaction, so a group may be only a fragment of its pathway. Arrows are two-way because the pipeline did not curate directions.

reaction | equation | compartment | EC | gene rule | PMID
D-fructose-1,6-bisphosphate D-glyceraldehyde-3-phosphate-lyase (glycerone-phosphate-forming) | D-fructofuranose 1,6-bisphosphate(4-) <=> D-glyceraldehyde 3-phosphate + glycerone phosphate | intracellular | 4.1.2.13 | MOUSESFB_1223 | -
D-glyceraldehyde-3-phosphate aldose-ketose-isomerase | glycerone phosphate <=> D-glyceraldehyde 3-phosphate | intracellular | 5.3.1.1 | MOUSESFB_0176 | -
D-Fructose 1-phosphate D-glyceraldehyde-3-phosphate-lyase | D-glyceraldehyde + glycerone phosphate <=> D-fructofuranose 1-phosphate(2-) | intracellular | 4.1.2.13 | MOUSESFB_1223 | -
Protein-N(pai)-phosphohistidine:sugar N(pai)-phosphotransferase | 2 H(+) + Protein histidine + D-fructofuranose 1-phosphate(2-) <=> beta-D-fructofuranose + Protein N(pi)-phospho-L-histidine | intracellular | 2.7.1.69 | MOUSESFB_0610 | -
Protein-N(pai)-phosphohistidine:sugar N(pai)-phosphotransferase | 2 H(+) + Protein histidine + D-sorbitol-6-phosphate <=> D-mannitol + Protein N(pi)-phospho-L-histidine | intracellular | 2.7.1.69 | MOUSESFB_0190 | -
Protein-N(pai)-phosphohistidine:sugar N(pai)-phosphotransferase | 2 H(+) + D-mannopyranose 6-phosphate(2-) + Protein histidine <=> D-mannopyranose + Protein N(pi)-phospho-L-histidine | intracellular | 2.7.1.69 | MOUSESFB_0321 or MOUSESFB_0322 or MOUSESFB_0323 | -
ATP:D-mannose 6-phosphotransferase | H(+) + D-mannopyranose 6-phosphate(2-) + ADP <=> D-mannopyranose + ATP | intracellular | 2.7.1.1, 2.7.1.7 | MOUSESFB_0321 or MOUSESFB_0322 or MOUSESFB_0323 | -
ATP:D-fructose 1-phosphotransferase | H(+) + ADP + D-fructofuranose 1-phosphate(2-) <=> beta-D-fructofuranose + ATP | intracellular | 2.7.1.3 | MOUSESFB_0610 | -
ATP:D-fructose-1-phosphate 6-phosphotransferase | H(+) + D-fructofuranose 1,6-bisphosphate(4-) + ADP <=> ATP + D-fructofuranose 1-phosphate(2-) | intracellular | 2.7.1.56 | MOUSESFB_0611 | -
ATP:D-fructose-6-phosphate 1-phosphotransferase | H(+) + D-fructofuranose 1,6-bisphosphate(4-) + ADP <=> ATP + beta-D-fructofuranose 6-phosphate(2-) | intracellular | 2.7.1.11 | MOUSESFB_0083 or MOUSESFB_1144 | -
D-Mannitol-1-phosphate:NAD+ 5-oxidoreductase | H(+) + NADH(2-) + beta-D-fructofuranose 6-phosphate(2-) <=> NAD(+) + D-sorbitol-6-phosphate | intracellular | 1.1.1.140, 1.1.1.17 | MOUSESFB_0192 | -
D-mannose-6-phosphate aldose-ketose-isomerase | beta-D-fructofuranose 6-phosphate(2-) <=> D-mannopyranose 6-phosphate(2-) | intracellular | 5.3.1.8 | MOUSESFB_0245 | -
D-Fructose-1,6-bisphosphate 1-phosphohydrolase | H2O + D-fructofuranose 1,6-bisphosphate(4-) <=> beta-D-fructofuranose 6-phosphate(2-) + phosphate | intracellular | 3.1.3.11 | MOUSESFB_0083 or MOUSESFB_1144 | -
diphosphate:D-fructose-6-phosphate 1-phosphotransferase | H(+) + D-fructofuranose 1,6-bisphosphate(4-) + phosphate <=> diphosphate(3-) + beta-D-fructofuranose 6-phosphate(2-) | intracellular | 2.7.1.90 | MOUSESFB_0083 or MOUSESFB_1144 | -
ATP:L-rhamnulose 1-phosphotransferase | H(+) + L-rhamnulose 1-phosphate(2-) + ADP <=> L-rhamnulose + ATP | intracellular | 2.7.1.5 | MOUSESFB_0425 | -